# Microbial metabolism in diverse environments - Atlantibacter subterraneus (part 1 of 2)
KEGG pathway asub01120
Organism: Atlantibacter subterraneus (Prokaryotes > Bacteria > Enterobacteria > Atlantibacter)
The steps and any description are KEGG's general ones. This genome's genes are matched to them by orthology.
Class: Pathway map

## Pentose phosphate pathway (Pentose phosphate cycle) (module M00004, complete in this genome)
1. beta-D-Glucose 6-phosphate <=> D-Glucono-1,5-lactone 6-phosphate. beta-D-Glucose 6-phosphate + NADP+ <=> D-Glucono-1,5-lactone 6-phosphate + NADPH + H+ (R02736, EC 1.1.1.363, 1.1.1.49). Catalysed by glucose-6-phosphate 1-dehydrogenase: zwf (NLZ15_12970). Alternatively: beta-D-Glucose 6-phosphate + NAD+ <=> D-Glucono-1,5-lactone 6-phosphate + NADH + H+ (R10907, EC 1.1.1.363). Catalysed by glucose-6-phosphate 1-dehydrogenase: zwf.
2. D-Glucono-1,5-lactone 6-phosphate <=> 6-Phospho-D-gluconate. D-Glucono-1,5-lactone 6-phosphate + H2O <=> 6-Phospho-D-gluconate (R02035, EC 3.1.1.31). Catalysed by 6-phosphogluconolactonase: pgl (NLZ15_07395).
3. 6-Phospho-D-gluconate <=> D-Ribulose 5-phosphate. 6-Phospho-D-gluconate + NADP+ <=> D-Ribulose 5-phosphate + CO2 + NADPH + H+ (R01528, EC 1.1.1.44). Catalysed by 6-phosphogluconate dehydrogenase: gndA (NLZ15_07835). Alternatively: 6-Phospho-D-gluconate + NAD+ <=> D-Ribulose 5-phosphate + CO2 + NADH + H+ (R10221, EC 1.1.1.343). Catalysed by 6-phosphogluconate dehydrogenase: gndA.
4. D-Ribulose 5-phosphate <=> D-Xylulose 5-phosphate (R01529, EC 5.1.3.1). Catalysed by ribulose-phosphate 3-epimerase: rpe (NLZ15_01620).
5. From the product of step 3: D-Ribulose 5-phosphate <=> D-Ribose 5-phosphate. D-Ribose 5-phosphate <=> D-Ribulose 5-phosphate (R01056, EC 5.3.1.6). Catalysed by ribose 5-phosphate isomerase A: rpiA (NLZ15_03650); ribose 5-phosphate isomerase B: rpiB (NLZ15_15055), rpiB (NLZ15_18425).
6. D-Ribose 5-phosphate + D-Xylulose 5-phosphate <=> Sedoheptulose 7-phosphate + D-Glyceraldehyde 3-phosphate. Sedoheptulose 7-phosphate + D-Glyceraldehyde 3-phosphate <=> D-Ribose 5-phosphate + D-Xylulose 5-phosphate (R01641, EC 2.2.1.1). Catalysed by transketolase: tkt (NLZ15_03585), NLZ15_05220, NLZ15_05225, NLZ15_11485, NLZ15_11490, tkt (NLZ15_16000).
7. Sedoheptulose 7-phosphate + D-Glyceraldehyde 3-phosphate <=> D-Erythrose 4-phosphate + D-Fructose 6-phosphate (R08575, EC 2.2.1.2). Catalysed by transaldolase: tal (NLZ15_02905), tal (NLZ15_15060), tal (NLZ15_15995).
8. D-Erythrose 4-phosphate + D-Xylulose 5-phosphate <=> D-Fructose 6-phosphate + D-Glyceraldehyde 3-phosphate. D-Fructose 6-phosphate + D-Glyceraldehyde 3-phosphate <=> D-Erythrose 4-phosphate + D-Xylulose 5-phosphate (R01067, EC 2.2.1.1). Catalysed by transketolase: tkt, NLZ15_05220, NLZ15_05225, NLZ15_11485, NLZ15_11490.
9. D-Fructose 6-phosphate <=> alpha-D-Glucose 6-phosphate. alpha-D-Glucose 6-phosphate <=> D-Fructose 6-phosphate (R13199, EC 5.3.1.9). Catalysed by glucose-6-phosphate isomerase: pgi (NLZ15_20730); glucose-6-phosphate isomerase, archaeal: NLZ15_03040.
10. alpha-D-Glucose 6-phosphate <=> beta-D-Glucose 6-phosphate (R02739, EC 5.1.3.15, 5.3.1.9). Catalysed by glucose-6-phosphate 1-epimerase: NLZ15_12310; glucose-6-phosphate isomerase: pgi; glucose-6-phosphate isomerase, archaeal: NLZ15_03040.

## Galacturonate degradation, bacteria, galacturonate => pyruvate + glyceraldehyde-3P (module M00631, complete in this genome)
1. D-Galacturonate <=> D-Tagaturonate (R01983, EC 5.3.1.12). Catalysed by glucuronate isomerase: uxaC (NLZ15_10775), uxaC (NLZ15_19270).
2. D-Tagaturonate <=> D-Altronate. D-Altronate + NAD+ <=> D-Tagaturonate + NADH + H+ (R02555, EC 1.1.1.58). Catalysed by tagaturonate reductase: NLZ15_11305.
3. D-Altronate <=> 2-Dehydro-3-deoxy-D-gluconate. D-Altronate <=> 2-Dehydro-3-deoxy-D-gluconate + H2O (R01540, EC 4.2.1.7). Catalysed by altronate hydrolase: NLZ15_19265.
4. 2-Dehydro-3-deoxy-D-gluconate <=> 2-Dehydro-3-deoxy-6-phospho-D-gluconate. ATP + 2-Dehydro-3-deoxy-D-gluconate <=> ADP + 2-Dehydro-3-deoxy-6-phospho-D-gluconate (R01541, EC 2.7.1.45). Catalysed by 2-dehydro-3-deoxygluconokinase: NLZ15_00615, NLZ15_00825.
5. 2-Dehydro-3-deoxy-6-phospho-D-gluconate <=> Pyruvate + D-Glyceraldehyde 3-phosphate. 2-Dehydro-3-deoxy-6-phospho-D-gluconate <=> D-Glyceraldehyde 3-phosphate + Pyruvate (R05605, EC 4.1.2.14). Catalysed by 2-dehydro-3-deoxyphosphogluconate aldolase / (4S)-4-hydroxy-2-oxoglutarate aldolase: NLZ15_12960, NLZ15_21950.

## Assimilatory sulfate reduction, sulfate => H2S (module M00176, complete in this genome)
1. Sulfate <=> Adenylyl sulfate. ATP + Sulfate <=> Diphosphate + Adenylyl sulfate (R00529, EC 2.7.7.4). Catalysed by sulfate adenylyltransferase subunit 1: cysN (NLZ15_04320); sulfate adenylyltransferase subunit 2: cysD (NLZ15_04315).
2. Adenylyl sulfate <=> 3'-Phosphoadenylyl sulfate. ATP + Adenylyl sulfate <=> ADP + 3'-Phosphoadenylyl sulfate (R00509, EC 2.7.1.25). Catalysed by adenylylsulfate kinase: cysC (NLZ15_04325).
3. 3'-Phosphoadenylyl sulfate <=> Sulfite. Thioredoxin + 3'-Phosphoadenylyl sulfate <=> Thioredoxin disulfide + Sulfite + Adenosine 3',5'-bisphosphate (R02021, EC 1.8.4.8). Catalysed by phosphoadenosine phosphosulfate reductase: cysH (NLZ15_04295).
4. Sulfite <=> Hydrogen sulfide. Hydrogen sulfide + 3 NADP+ + 3 H2O <=> Sulfite + 3 NADPH + 3 H+ (R00858, EC 1.8.1.2). Catalysed by sulfite reductase (NADPH) flavoprotein alpha-component: cysJ (NLZ15_04285); sulfite reductase (NADPH) hemoprotein beta-component: cysI (NLZ15_04290).

## Dissimilatory nitrate reduction, nitrate => ammonia (module M00530, complete in this genome)
1. Nitrate => Nitrite. Nitrite + Acceptor + H2O <=> Nitrate + Reduced acceptor (R00798, EC 1.7.99.-). Catalysed by nitrate reductase / nitrite oxidoreductase, alpha subunit: NLZ15_09435, NLZ15_11525; nitrate reductase / nitrite oxidoreductase, beta subunit: narH (NLZ15_09440), narH (NLZ15_11530); assimilatory nitrate reductase catalytic subunit: NLZ15_09390; nitrate reductase gamma subunit: narI (NLZ15_09450), narI (NLZ15_11540); nitrate reductase (cytochrome): napA (NLZ15_16035); nitrate reductase (cytochrome), electron transfer subunit: napB (NLZ15_16020). Alternatively: Nitrate + Hydroquinone <=> Nitrite + Quinone + H2O (R09497, EC 1.7.5.1). Catalysed by nitrate reductase / nitrite oxidoreductase, alpha subunit: NLZ15_09435, NLZ15_11525; nitrate reductase / nitrite oxidoreductase, beta subunit: narH; nitrate reductase gamma subunit: narI. Alternatively: 2 Ferrocytochrome + Nitrate <=> 2 Ferricytochrome + Nitrite + H2O (R03071, EC 1.9.6.1). Catalysed by nitrate reductase (cytochrome): napA.
2. Nitrite <=> Ammonia. Ammonia + 3 NAD+ + 2 H2O <=> Nitrite + 3 NADH + 3 H+ (R00787, EC 1.7.1.15, 1.7.1.4). Catalysed by nitrite reductase [NAD(P)H]: nirB (NLZ15_09385); nitrite reductase (NADH) large subunit: nirB (NLZ15_01680); nitrite reductase (NADH) small subunit: nirD (NLZ15_01675). Alternatively: Ammonia + 2 H2O + 6 Ferricytochrome c <=> Nitrite + 6 Ferrocytochrome c + 6 H+ (R05712, EC 1.7.2.2). Catalysed by nitrite reductase (cytochrome c-552): nrfA (NLZ15_00175).

## Phosphate acetyltransferase-acetate kinase pathway, acetyl-CoA => acetate (module M00579, complete in this genome)
1. Acetyl-CoA <=> Acetyl phosphate. Acetyl-CoA + Orthophosphate <=> CoA + Acetyl phosphate (R00230, EC 2.3.1.8). Catalysed by phosphate acetyltransferase: pta (NLZ15_15405).
2. Acetyl phosphate <=> Acetate. ATP + Acetate <=> ADP + Acetyl phosphate (R00315, EC 2.7.2.1). Catalysed by acetate kinase: ackA (NLZ15_15400).

## CAM (Crassulacean acid metabolism), dark (module M00168, complete in this genome)
1. Phosphoenolpyruvate + CO2 <=> Oxaloacetate. Orthophosphate + Oxaloacetate <=> H2O + Phosphoenolpyruvate + CO2 (R00345, EC 4.1.1.31). Catalysed by phosphoenolpyruvate carboxylase: ppc (NLZ15_21525).
2. Oxaloacetate <=> (S)-Malate. (S)-Malate + NAD+ <=> Oxaloacetate + NADH + H+ (R00342, EC 1.1.1.37). Catalysed by malate dehydrogenase: mdh (NLZ15_02275).

## Reductive pentose phosphate cycle (Calvin cycle) (module M00165, partly present)
1. CO2 + D-Ribulose 1,5-bisphosphate <=> 3-Phospho-D-glycerate. Reaction R00024. No gene is listed for this step.
2. 3-Phospho-D-glycerate <=> 3-Phospho-D-glyceroyl phosphate. ATP + 3-Phospho-D-glycerate <=> ADP + 3-Phospho-D-glyceroyl phosphate (R01512, EC 2.7.2.3). Catalysed by phosphoglycerate kinase: pgk (NLZ15_03620).
3. 3-Phospho-D-glyceroyl phosphate <=> D-Glyceraldehyde 3-phosphate. D-Glyceraldehyde 3-phosphate + Orthophosphate + NAD+ <=> 3-Phospho-D-glyceroyl phosphate + NADH + H+ (R01061, EC 1.2.1.12). Catalysed by glyceraldehyde 3-phosphate dehydrogenase (phosphorylating): gap (NLZ15_09240), gapA (NLZ15_12305).
4. D-Glyceraldehyde 3-phosphate <=> Glycerone phosphate (R01015, EC 5.3.1.1). Catalysed by triosephosphate isomerase (TIM): NLZ15_15040, tpiA (NLZ15_21630).
5. D-Glyceraldehyde 3-phosphate + Glycerone phosphate <=> D-Fructose 1,6-bisphosphate. D-Fructose 1,6-bisphosphate <=> Glycerone phosphate + D-Glyceraldehyde 3-phosphate (R01068, EC 4.1.2.13). Catalysed by fructose-bisphosphate aldolase, class II: fbaA (NLZ15_03625), NLZ15_20410; fructose-bisphosphate aldolase, class I: fbaB (NLZ15_14350).
6. D-Fructose 1,6-bisphosphate <=> D-Fructose 6-phosphate. D-Fructose 1,6-bisphosphate + H2O <=> D-Fructose 6-phosphate + Orthophosphate (R00762, EC 3.1.3.11). Catalysed by fructose-1,6-bisphosphatase II: glpX (NLZ15_21610); fructose-1,6-bisphosphatase I: fbp (NLZ15_19755).
7. D-Fructose 6-phosphate + D-Glyceraldehyde 3-phosphate <=> D-Erythrose 4-phosphate + D-Xylulose 5-phosphate. Reaction R01067 (tkt, NLZ15_05220, NLZ15_05225, NLZ15_11485, NLZ15_11490), as in step 8 of module M00004.
8. D-Erythrose 4-phosphate + Glycerone phosphate <=> Sedoheptulose 1,7-bisphosphate. Sedoheptulose 1,7-bisphosphate <=> Glycerone phosphate + D-Erythrose 4-phosphate (R01829, EC 4.1.2.13). Catalysed by fructose-bisphosphate aldolase, class II: fbaA, NLZ15_20410; fructose-bisphosphate aldolase, class I: fbaB.
9. From the product of step 7: D-Erythrose 4-phosphate + D-Fructose 6-phosphate <=> Sedoheptulose 7-phosphate + D-Glyceraldehyde 3-phosphate. Reaction R08575 (tal), as in step 7 of module M00004.
10. From the product of step 8: Sedoheptulose 1,7-bisphosphate <=> Sedoheptulose 7-phosphate. Reaction R01845. No gene is listed for this step.
11. Sedoheptulose 7-phosphate + D-Glyceraldehyde 3-phosphate <=> D-Ribose 5-phosphate + D-Xylulose 5-phosphate. Reaction R01641 (tkt, NLZ15_05220, NLZ15_05225, NLZ15_11485, NLZ15_11490), as in step 6 of module M00004.
12. D-Ribose 5-phosphate <=> D-Ribulose 5-phosphate. Reaction R01056 (rpiA, rpiB), as in step 5 of module M00004.
13. From the product of step 11: D-Xylulose 5-phosphate <=> D-Ribulose 5-phosphate. Reaction R01529 (rpe), as in step 4 of module M00004.
14. D-Ribulose 5-phosphate <=> D-Ribulose 1,5-bisphosphate. ATP + D-Ribulose 5-phosphate <=> ADP + D-Ribulose 1,5-bisphosphate (R01523, EC 2.7.1.19). Catalysed by phosphoribulokinase: NLZ15_01735.

## Reductive citrate cycle (Arnon-Buchanan cycle) (module M00173, partly present)
1. Acetyl-CoA <=> Pyruvate. 2 Reduced ferredoxin + Acetyl-CoA + CO2 + 2 H+ <=> 2 Oxidized ferredoxin + Pyruvate + CoA (R01196, EC 1.2.7.1). Catalysed by pyruvate-ferredoxin/flavodoxin oxidoreductase: nifJ (NLZ15_09940). Alternatively: Pyruvate + CoA + Oxidized flavodoxin <=> Acetyl-CoA + CO2 + Reduced flavodoxin (R10866, EC 1.2.8.1). Catalysed by pyruvate-ferredoxin/flavodoxin oxidoreductase: nifJ.
2. Pyruvate <=> Phosphoenolpyruvate. ATP + Pyruvate + H2O <=> AMP + Phosphoenolpyruvate + Orthophosphate (R00199, EC 2.7.9.2). Catalysed by pyruvate, water dikinase: ppsA (NLZ15_12020).
3. Phosphoenolpyruvate <=> Oxaloacetate. Reaction R00345 (ppc), as in step 1 of module M00168.
4. Oxaloacetate <=> (S)-Malate. Reaction R00342 (mdh), as in step 2 of module M00168.
5. (S)-Malate <=> Fumarate. (S)-Malate <=> Fumarate + H2O (R01082, EC 4.2.1.2). Catalysed by fumarate hydratase D: fumD (NLZ15_11930); fumarate hydratase, class I: fumA (NLZ15_11680); fumarate hydratase, class II: fumC (NLZ15_11675).
6. Fumarate <=> Succinate. Quinone + Succinate <=> Hydroquinone + Fumarate (R02164, EC 1.3.5.1). Catalysed by succinate dehydrogenase flavoprotein subunit: sdhA (NLZ15_07175); succinate dehydrogenase iron-sulfur subunit: NLZ15_07180; succinate dehydrogenase cytochrome b subunit: sdhC (NLZ15_07165); succinate dehydrogenase membrane anchor subunit: sdhD (NLZ15_07170); succinate dehydrogenase flavoprotein subunit: frdA (NLZ15_20115); succinate dehydrogenase iron-sulfur subunit: NLZ15_20120; succinate dehydrogenase subunit C: frdC (NLZ15_20125); succinate dehydrogenase subunit D: frdD (NLZ15_20130).
7. Succinate <=> Succinyl-CoA. ATP + Succinate + CoA <=> ADP + Orthophosphate + Succinyl-CoA (R00405, EC 6.2.1.5). Catalysed by succinyl-CoA synthetase alpha subunit: sucD (NLZ15_07200); succinyl-CoA synthetase beta subunit: sucC (NLZ15_07195).
8. Succinyl-CoA <=> 2-Oxoglutarate. Reaction R01197. No gene is listed for this step.
9. 2-Oxoglutarate <=> Isocitrate. Isocitrate + NADP+ <=> 2-Oxoglutarate + CO2 + NADPH + H+ (R00267, EC 1.1.1.42). Catalysed by isocitrate dehydrogenase: icd (NLZ15_12430).
10. Isocitrate <=> cis-Aconitate. Isocitrate <=> cis-Aconitate + H2O (R01900, EC 4.2.1.3). Catalysed by aconitate hydratase: acnA (NLZ15_09705); aconitate hydratase 2 / 2-methylisocitrate dehydratase: acnB (NLZ15_18215).
11. cis-Aconitate <=> Citrate. Citrate <=> cis-Aconitate + H2O (R01325, EC 4.2.1.3). Catalysed by aconitate hydratase: acnA; aconitate hydratase 2 / 2-methylisocitrate dehydratase: acnB.
12. Citrate <=> (3S)-Citryl-CoA. Reaction R01322. No gene is listed for this step.
13. (3S)-Citryl-CoA <=> Oxaloacetate + Acetyl-CoA. Reaction R00354. No gene is listed for this step.

## Formaldehyde assimilation, serine pathway (module M00346, partly present)
1. Glycine <=> L-Serine. 5,10-Methylenetetrahydrofolate + Glycine + H2O <=> Tetrahydrofolate + L-Serine (R00945, EC 2.1.2.1). Catalysed by glycine hydroxymethyltransferase: NLZ15_16350.
2. L-Serine <=> Hydroxypyruvate. Reaction R00588. No gene is listed for this step.
3. Hydroxypyruvate <=> D-Glycerate. D-Glycerate + NAD+ <=> Hydroxypyruvate + NADH + H+ (R01388, EC 1.1.1.29, 1.1.1.81). Catalysed by glycerate dehydrogenase: NLZ15_05135; glyoxylate/hydroxypyruvate/2-ketogluconate reductase: ghrB (NLZ15_00605); glyoxylate/hydroxypyruvate reductase: ghrA (NLZ15_08605).
4. D-Glycerate <=> 2-Phospho-D-glycerate. D-Glycerate + ATP <=> 2-Phospho-D-glycerate + ADP (R08572, EC 2.7.1.165). Catalysed by glycerate 2-kinase: NLZ15_04205, garK (NLZ15_19360); glycerate 2-kinase: NLZ15_10565.
5. 2-Phospho-D-glycerate <=> Phosphoenolpyruvate. 2-Phospho-D-glycerate <=> Phosphoenolpyruvate + H2O (R00658, EC 4.2.1.11). Catalysed by enolase 1/2/3: eno (NLZ15_04265).
6. Phosphoenolpyruvate <=> Oxaloacetate. Reaction R00345 (ppc), as in step 1 of module M00168.
7. Oxaloacetate <=> (S)-Malate. Reaction R00342 (mdh), as in step 2 of module M00168.
8. (S)-Malate <=> L-Malyl-CoA. Reaction R01256. No gene is listed for this step.
9. L-Malyl-CoA <=> Glyoxylate. Reaction R00473. No gene is listed for this step.
10. Glyoxylate <=> Glycine. Reaction R00588. No gene is listed for this step.

## Lysine degradation, bacteria, L-lysine => succinate (module M00956, partly present)
1. L-Lysine <=> Cadaverine. L-Lysine <=> Cadaverine + CO2 (R00462, EC 4.1.1.18). Catalysed by lysine decarboxylase: NLZ15_17890.
2. Cadaverine <=> 5-Aminopentanal. Cadaverine + 2-Oxoglutarate <=> 5-Aminopentanal + L-Glutamate (R12214, EC 2.6.1.82). Catalysed by putrescine aminotransferase: ygjG (NLZ15_19035).
3. 5-Aminopentanal <=> 5-Aminopentanoate. 5-Aminopentanal + NAD+ + H2O <=> 5-Aminopentanoate + NADH + H+ (R12215, EC 1.2.1.19). Catalysed by aminobutyraldehyde dehydrogenase: patD (NLZ15_10315).
4. 5-Aminopentanoate <=> 5-Oxopentanoate. Reaction R02274. No gene is listed for this step.
5. 5-Oxopentanoate <=> Glutarate. 5-Oxopentanoate + NAD+ + H2O <=> Glutarate + NADH + H+ (R02401, EC 1.2.1.20). Catalysed by succinate-semialdehyde dehydrogenase / glutarate-semialdehyde dehydrogenase: NLZ15_02250.
6. Glutarate + 2-Oxoglutarate <=> (S)-2-Hydroxyglutarate + Succinate. Reaction R12216. No gene is listed for this step.
7. (S)-2-Hydroxyglutarate <=> 2-Oxoglutarate. Reaction R12217. No gene is listed for this step.

## Further reactions
Acetyl-CoA <=> Malonyl-CoA. ATP + Acetyl-CoA + HCO3- <=> ADP + Orthophosphate + Malonyl-CoA (R00742, EC 6.4.1.2). Catalysed by acetyl-CoA carboxylase, biotin carboxylase subunit: accC (NLZ15_02160); acetyl-CoA carboxylase carboxyl transferase subunit alpha: accA (NLZ15_17895); acetyl-CoA carboxylase carboxyl transferase subunit beta: accD (NLZ15_15515); acetyl-CoA carboxylase biotin carboxyl carrier protein: accB (NLZ15_02165).
3-Hydroxypropionyl-CoA <=> Propenoyl-CoA. 3-Hydroxypropionyl-CoA <=> Propenoyl-CoA + H2O (R03045, EC 4.2.1.17). Catalysed by 3-hydroxyacyl-CoA dehydrogenase / enoyl-CoA hydratase / 3-hydroxybutyryl-CoA epimerase: fadJ (NLZ15_15610); 3-hydroxyacyl-CoA dehydrogenase / enoyl-CoA hydratase / 3-hydroxybutyryl-CoA epimerase / enoyl-CoA isomerase: fadB (NLZ15_21045).
Propenoyl-CoA <=> Propanoyl-CoA. Propanoyl-CoA + NADP+ <=> Propenoyl-CoA + NADPH + H+ (R00919, EC 1.3.1.-). Catalysed by acrylyl-CoA reductase (NADPH): NLZ15_02185.
Crotonoyl-CoA <=> (S)-3-Hydroxybutanoyl-CoA. (S)-3-Hydroxybutanoyl-CoA <=> Crotonoyl-CoA + H2O (R03026, EC 4.2.1.17). Catalysed by 3-hydroxyacyl-CoA dehydrogenase / enoyl-CoA hydratase / 3-hydroxybutyryl-CoA epimerase: fadJ; 3-hydroxyacyl-CoA dehydrogenase / enoyl-CoA hydratase / 3-hydroxybutyryl-CoA epimerase / enoyl-CoA isomerase: fadB.
(S)-3-Hydroxybutanoyl-CoA <=> Acetoacetyl-CoA. (S)-3-Hydroxybutanoyl-CoA + NAD+ <=> Acetoacetyl-CoA + NADH + H+ (R01975, EC 1.1.1.35). Catalysed by 3-hydroxyacyl-CoA dehydrogenase / enoyl-CoA hydratase / 3-hydroxybutyryl-CoA epimerase: fadJ; 3-hydroxyacyl-CoA dehydrogenase / enoyl-CoA hydratase / 3-hydroxybutyryl-CoA epimerase / enoyl-CoA isomerase: fadB.
Acetoacetyl-CoA <=> Acetyl-CoA. 2 Acetyl-CoA <=> CoA + Acetoacetyl-CoA (R00238, EC 2.3.1.16, 2.3.1.9). Catalysed by acetyl-CoA C-acetyltransferase: NLZ15_03940, NLZ15_15135, NLZ15_18370; acetyl-CoA acyltransferase: fadI (NLZ15_15615), fadA (NLZ15_21050).
2-Hydroxymuconate <=> gamma-Oxalocrotonate (R03966, EC 5.3.2.6). Catalysed by 4-oxalocrotonate tautomerase: pptA (NLZ15_10530).
Acetaldehyde <=> Acetyl-CoA. Acetaldehyde + CoA + NAD+ <=> Acetyl-CoA + NADH + H+ (R00228, EC 1.2.1.10). Catalysed by acetaldehyde dehydrogenase / alcohol dehydrogenase: adhE (NLZ15_09525).
2-Hydroxy-5-methyl-cis,cis-muconate <=> 2-Oxo-5-methyl-cis-muconate (R05389, EC 5.3.2.6). Catalysed by 4-oxalocrotonate tautomerase: pptA.
Oxaloacetate + Acetyl-CoA <=> Citrate. Citrate + CoA <=> Acetyl-CoA + H2O + Oxaloacetate (R00351, EC 2.3.3.1). Catalysed by citrate synthase: NLZ15_07160.
Isocitrate <=> Oxalosuccinate. Isocitrate + NADP+ <=> Oxalosuccinate + NADPH + H+ (R01899, EC 1.1.1.42). Catalysed by isocitrate dehydrogenase: icd.
Oxalosuccinate <=> 2-Oxoglutarate. Oxalosuccinate <=> 2-Oxoglutarate + CO2 (R00268, EC 1.1.1.42). Catalysed by isocitrate dehydrogenase: icd.
2-Oxoglutarate <=> L-Glutamate. L-Glutamate + NADP+ + H2O <=> 2-Oxoglutarate + Ammonia + NADPH + H+ (R00248, EC 1.4.1.13, 1.4.1.4). Catalysed by glutamate dehydrogenase (NADP+): gdhA (NLZ15_12260); glutamate synthase (NADPH) large chain: gltB (NLZ15_19740); glutamate synthase (NADPH) small chain: NLZ15_19745.
L-Lysine <=> D-Lysine (R00460, EC 5.1.1.10). Catalysed by amino-acid racemase: NLZ15_03965.
2-Oxoadipate <=> (R)-2-Hydroxyglutarate. 2-Oxoadipate + Oxygen <=> (R)-2-Hydroxyglutarate + CO2 (R13011, EC 1.13.11.93). Catalysed by 2-oxoadipate dioxygenase/decarboxylase: NLZ15_10165.
(R)-2-Hydroxyglutarate <=> 2-Oxoglutarate (R13036, EC 1.1.-.-). Catalysed by (R)-2-hydroxyglutarate dehydrogenase: NLZ15_12005.
5-Carboxy-2-pentenoyl-CoA <=> (3S)-3-Hydroxyadipyl-CoA. 5-Carboxy-2-pentenoyl-CoA + H2O <=> (3S)-3-Hydroxyadipyl-CoA (R06942, EC 4.2.1.17). Catalysed by 3-hydroxyacyl-CoA dehydrogenase / enoyl-CoA hydratase / 3-hydroxybutyryl-CoA epimerase: fadJ; 3-hydroxyacyl-CoA dehydrogenase / enoyl-CoA hydratase / 3-hydroxybutyryl-CoA epimerase / enoyl-CoA isomerase: fadB.
(3S)-3-Hydroxyadipyl-CoA <=> 3-Oxoadipyl-CoA. (3S)-3-Hydroxyadipyl-CoA + NAD+ <=> 3-Oxoadipyl-CoA + NADH + H+ (R06941, EC 1.1.1.35). Catalysed by 3-hydroxyacyl-CoA dehydrogenase / enoyl-CoA hydratase / 3-hydroxybutyryl-CoA epimerase: fadJ; 3-hydroxyacyl-CoA dehydrogenase / enoyl-CoA hydratase / 3-hydroxybutyryl-CoA epimerase / enoyl-CoA isomerase: fadB.
3-Oxoadipyl-CoA <=> Succinyl-CoA. Succinyl-CoA + Acetyl-CoA <=> CoA + 3-Oxoadipyl-CoA (R00829, EC 2.3.1.16). Catalysed by acetyl-CoA acyltransferase: fadI, fadA.
Acetate <=> Acetyl-CoA. ATP + Acetate + CoA <=> AMP + Diphosphate + Acetyl-CoA (R00235, EC 6.2.1.1). Catalysed by acetyl-CoA synthetase: acs (NLZ15_20480).
CO2 <=> Formate. CO2 + Hydrogen <=> Formate (R12754, EC 1.17.98.5). Catalysed by formate dehydrogenase (hydrogenase) / hydrogen-dependent carbon dioxide reductase: fdhF (NLZ15_06140), fdhF (NLZ15_06330), fdhF (NLZ15_13580).
10-Formyltetrahydrofolate <=> 5,10-Methenyltetrahydrofolate. 5,10-Methenyltetrahydrofolate + H2O <=> 10-Formyltetrahydrofolate + H+ (R01655, EC 3.5.4.9). Catalysed by methylenetetrahydrofolate dehydrogenase (NADP+) / methenyltetrahydrofolate cyclohydrolase: folD (NLZ15_05900).
5,10-Methenyltetrahydrofolate <=> 5,10-Methylenetetrahydrofolate. 5,10-Methylenetetrahydrofolate + NADP+ <=> 5,10-Methenyltetrahydrofolate + NADPH (R01220, EC 1.5.1.5). Catalysed by methylenetetrahydrofolate dehydrogenase (NADP+) / methenyltetrahydrofolate cyclohydrolase: folD.
5,10-Methylenetetrahydrofolate <=> 5-Methyltetrahydrofolate. 5-Methyltetrahydrofolate + NAD+ <=> 5,10-Methylenetetrahydrofolate + NADH + H+ (R07168, EC 1.5.1.54). Catalysed by methylenetetrahydrofolate reductase (NADH): metF (NLZ15_21530).
(2R)-3-Sulfolactate <=> 3-Sulfopyruvate. (2R)-3-Sulfolactate + NAD+ <=> 3-Sulfopyruvate + NADH + H+ (R07136, EC 1.1.1.37). Catalysed by malate dehydrogenase: mdh.
D-Galactonate <=> 2-Dehydro-3-deoxy-D-galactonate. D-Galactonate <=> 2-Dehydro-3-deoxy-D-galactonate + H2O (R03033, EC 4.2.1.6). Catalysed by galactonate dehydratase: dgoD (NLZ15_00035), dgoD (NLZ15_04900).
L-Aspartate <=> 4-Phospho-L-aspartate. ATP + L-Aspartate <=> ADP + 4-Phospho-L-aspartate (R00480, EC 2.7.2.4). Catalysed by aspartate kinase: lysC (NLZ15_20735); bifunctional aspartokinase / homoserine dehydrogenase 1: thrA (NLZ15_02880); bifunctional aspartokinase / homoserine dehydrogenase 2: NLZ15_21535.
4-Phospho-L-aspartate <=> L-Aspartate 4-semialdehyde. L-Aspartate 4-semialdehyde + Orthophosphate + NADP+ <=> 4-Phospho-L-aspartate + NADPH + H+ (R02291, EC 1.2.1.11). Catalysed by aspartate-semialdehyde dehydrogenase: asd (NLZ15_01395).
Ascorbate <=> L-Ascorbate 6-phosphate. Protein N(pi)-phospho-L-histidine + Ascorbate <=> Protein histidine + L-Ascorbate 6-phosphate (R07671, EC 2.7.1.194). Catalysed by ascorbate PTS system EIIA or EIIAB component: NLZ15_10950; ascorbate PTS system EIIB component: NLZ15_10955; ascorbate PTS system EIIC component: NLZ15_10960, NLZ15_11300.
L-Ribulose 5-phosphate <=> D-Xylulose 5-phosphate (R05850, EC 5.1.3.4). Catalysed by L-ribulose-5-phosphate 4-epimerase: araD (NLZ15_03310).
D-Fructose 6-phosphate <=> D-Fructose 1,6-bisphosphate. ATP + D-Fructose 6-phosphate <=> ADP + D-Fructose 1,6-bisphosphate (R00756, EC 2.7.1.11). Catalysed by 6-phosphofructokinase 1: pfkA (NLZ15_21670); 6-phosphofructokinase 2: pfkB (NLZ15_12140).
6-Phospho-D-gluconate <=> 2-Dehydro-3-deoxy-6-phospho-D-gluconate. 6-Phospho-D-gluconate <=> 2-Dehydro-3-deoxy-6-phospho-D-gluconate + H2O (R02036, EC 4.2.1.12). Catalysed by phosphogluconate dehydratase: edd (NLZ15_12965).
Oxaloacetate <=> Phosphoenolpyruvate. ATP + Oxaloacetate <=> ADP + Phosphoenolpyruvate + CO2 (R00341, EC 4.1.1.49). Catalysed by phosphoenolpyruvate carboxykinase (ATP): pckA (NLZ15_01540).
(S)-Malate <=> Pyruvate + CO2. (S)-Malate + NADP+ <=> Pyruvate + CO2 + NADPH + H+ (R00216, EC 1.1.1.40). Catalysed by malate dehydrogenase (oxaloacetate-decarboxylating)(NADP+): maeB (NLZ15_15990).
Nitrite <=> Ammonia. Ammonia + 3 NADP+ + 2 H2O <=> Nitrite + 3 NADPH + 3 H+ (R00789, EC 1.7.1.4). Catalysed by nitrite reductase [NAD(P)H]: nirB.
(Z)-But-2-ene-1,2,3-tricarboxylate <=> (2S,3R)-3-Hydroxybutane-1,2,3-tricarboxylate. (2S,3R)-3-Hydroxybutane-1,2,3-tricarboxylate <=> (Z)-But-2-ene-1,2,3-tricarboxylate + H2O (R04425, EC 4.2.1.99). Catalysed by aconitate hydratase 2 / 2-methylisocitrate dehydratase: acnB; aconitate hydratase A / 2-methylisocitrate dehydratase: acnA.
Acetaldehyde <=> Acetate. Acetaldehyde + NADP+ + H2O <=> Acetate + NADPH + H+ (R00711, EC 1.2.1.-). Catalysed by aldehyde dehydrogenase: NLZ15_10865.
Ethylene glycol <=> Glycolaldehyde. Ethylene glycol + NAD+ <=> Glycolaldehyde + NADH + H+ (R01781, EC 1.1.1.77). Catalysed by lactaldehyde reductase: fucO (NLZ15_04830), fucO (NLZ15_06145).
Glycolate <=> Glyoxylate. Glycolate + NADP+ <=> Glyoxylate + NADPH + H+ (R00465, EC 1.1.1.79). Catalysed by glyoxylate/hydroxypyruvate/2-ketogluconate reductase: ghrB; glyoxylate/hydroxypyruvate reductase: ghrA.
Glycolate <=> Glyoxylate. Glycolate + NAD+ <=> Glyoxylate + NADH + H+ (R00717, EC 1.1.1.29). Catalysed by glycerate dehydrogenase: NLZ15_05135.
(S)-Malate <=> Glyoxylate. (S)-Malate + CoA <=> Acetyl-CoA + H2O + Glyoxylate (R00472, EC 2.3.3.9). Catalysed by malate synthase: aceB (NLZ15_20790).
Pyruvate <=> Phosphoenolpyruvate. ATP + Pyruvate <=> ADP + Phosphoenolpyruvate (R00200, EC 2.7.1.40). Catalysed by pyruvate kinase: pykF (NLZ15_11945), pyk (NLZ15_12980).
Pyruvate <=> Acetyl-CoA. Pyruvate + CoA + NAD+ <=> Acetyl-CoA + CO2 + NADH + H+ (R00209, EC 1.2.1.104). Catalysed by pyruvate dehydrogenase E1 component: aceE (NLZ15_18245); dihydrolipoyl dehydrogenase: lpdA (NLZ15_18235); pyruvate dehydrogenase E2 component (dihydrolipoyllysine-residue acetyltransferase): aceF (NLZ15_18240).
Pyruvate <=> Acetyl-CoA. Acetyl-CoA + Formate <=> CoA + Pyruvate (R00212, EC 2.3.1.54). Catalysed by formate C-acetyltransferase: pflB (NLZ15_11355), pflB (NLZ15_13865).
Succinate semialdehyde <=> Succinate. Succinate semialdehyde + NAD+ + H2O <=> Succinate + NADH + H+ (R00713, EC 1.2.1.16, 1.2.1.24). Catalysed by succinate-semialdehyde dehydrogenase / glutarate-semialdehyde dehydrogenase: NLZ15_02250; succinate-semialdehyde dehydrogenase: NLZ15_11330.
Succinate semialdehyde <=> Succinate. Succinate semialdehyde + NADP+ + H2O <=> Succinate + NADPH + H+ (R00714, EC 1.2.1.16, 1.2.1.79). Catalysed by succinate-semialdehyde dehydrogenase / glutarate-semialdehyde dehydrogenase: NLZ15_02250; succinate-semialdehyde dehydrogenase: NLZ15_11330.
L-Glutamate <=> L-Glutamine. 2 L-Glutamate + NADP+ <=> L-Glutamine + 2-Oxoglutarate + NADPH + H+ (R00114, EC 1.4.1.13). Catalysed by glutamate synthase (NADPH) large chain: gltB; glutamate synthase (NADPH) small chain: NLZ15_19745.
2-Oxoglutarate <=> Succinyl-CoA. 2-Oxoglutarate + CoA + NAD+ <=> Succinyl-CoA + CO2 + NADH + H+ (R08549, EC 1.2.1.105). Catalysed by 2-oxoglutarate dehydrogenase E1 component: sucA (NLZ15_07185); dihydrolipoyl dehydrogenase: lpdA; 2-oxoglutarate dehydrogenase E2 component (dihydrolipoamide succinyltransferase): odhB (NLZ15_07190).
4-Aminobutanoate <=> Succinate semialdehyde. 4-Aminobutanoate + 2-Oxoglutarate <=> Succinate semialdehyde + L-Glutamate (R01648, EC 2.6.1.19). Catalysed by 4-aminobutyrate aminotransferase: NLZ15_01275.
L-Glutamate <=> L-Glutamyl-tRNA(Glu). tRNA(Glu) + L-Glutamate + ATP <=> L-Glutamyl-tRNA(Glu) + Diphosphate + AMP (R05578, EC 6.1.1.17). Catalysed by glutamyl-tRNA synthetase: gltX (NLZ15_15800).
L-Glutamyl-tRNA(Glu) <=> (S)-4-Amino-5-oxopentanoate. L-Glutamyl-tRNA(Glu) + NADPH + H+ <=> (S)-4-Amino-5-oxopentanoate + tRNA(Glu) + NADP+ (R04109, EC 1.2.1.70). Catalysed by glutamyl-tRNA reductase: hemA (NLZ15_09310).
(S)-4-Amino-5-oxopentanoate <=> 5-Aminolevulinate. 5-Aminolevulinate <=> (S)-4-Amino-5-oxopentanoate (R02272, EC 5.4.3.8). Catalysed by glutamate-1-semialdehyde 2,1-aminomutase: hemL (NLZ15_18040).
5-Aminolevulinate <=> Porphobilinogen. 2 5-Aminolevulinate <=> Porphobilinogen + 2 H2O (R00036, EC 4.2.1.24). Catalysed by porphobilinogen synthase: hemB (NLZ15_16910).
Porphobilinogen <=> Hydroxymethylbilane. 4 Porphobilinogen + H2O <=> Hydroxymethylbilane + 4 Ammonia (R00084, EC 2.5.1.61). Catalysed by hydroxymethylbilane synthase: hemC (NLZ15_21245).
Hydroxymethylbilane <=> Uroporphyrinogen III. Hydroxymethylbilane <=> Uroporphyrinogen III + H2O (R03165, EC 4.2.1.75). Catalysed by uroporphyrinogen-III synthase: hemD (NLZ15_21250).
